One subsystem of Serinicoccus-marinus (paromita98/RECONSTRUCTION-OF-GENOME-SCALE-METABOLIC-MODEL), a genome-scale metabolic model of Serinicoccus marinus: 9 reactions and 1 gene.

1. sucrose glucohydrolase, EC 3.2.1.20
   H2O + Sucrose => D-Glucose + D-Fructose  (cytosol)
   Genes: NZ_CP043808_1_2749588_2748077

2. Maltodextrin glucosidase (maltotriose), EC 3.2.1.20
   H2O + Amylotriose => D-Glucose + Maltose  (cytosol)
   Genes: NZ_CP043808_1_2749588_2748077

3. maltose glucohydrolase, EC 3.2.1.20
   H2O + Maltose => 2 D-Glucose  (cytosol)
   Genes: NZ_CP043808_1_2749588_2748077

4. Maltodextrin glucosidase (dextrin), EC 3.2.1.20
   5 H2O + Dextrin => 6 D-Glucose  (cytosol)
   Genes: NZ_CP043808_1_2749588_2748077

5. maltose glucohydrolase, EC 3.2.1.20
   H2O + alpha-Maltose => 2 ALPHA-D-GLUCOSE  (cytosol)
   Genes: NZ_CP043808_1_2749588_2748077

6. maltose glucohydrolase, EC 3.2.1.20
   H2O + beta-Maltose => 2 ALPHA-D-GLUCOSE  (cytosol)
   Genes: NZ_CP043808_1_2749588_2748077

7. sucrose glucohydrolase, EC 3.2.1.20
   H2O + Sucrose => beta-D-Glucose + D-Fructose  (cytosol)
   Genes: NZ_CP043808_1_2749588_2748077

8. sucrose glucohydrolase, EC 3.2.1.20
   H2O + Sucrose => D-Fructose + ALPHA-D-GLUCOSE  (cytosol)
   Genes: NZ_CP043808_1_2749588_2748077

9. maltodextrin glucosidase, EC 3.2.1.20
   3 H2O + Maltodextrin => 4 D-Glucose  (cytosol)
   Genes: NZ_CP043808_1_2749588_2748077

Subsystem: starch degradation I